Pathway: Metabolic pathways - Sphingobacterium thalpophilum (part 1 of 7)
KEGG pathway stha01100
Organism: Sphingobacterium thalpophilum (Prokaryotes > Bacteria > Bacteroidota > Sphingobacterium)
Derived from the reference map by orthology, which does not show that the pathway is active here.
Class: Pathway map

[Fatty acid biosynthesis, elongation (module M00083, complete in this genome)]
(1) Acetyl-[acyl-carrier protein] + Malonyl-[acyl-carrier protein] <=> Acetoacetyl-[acp]. Acetyl-[acyl-carrier protein] + Malonyl-[acyl-carrier protein] <=> Acetoacetyl-[acp] + CO2 + Acyl-carrier protein (R04355, EC 2.3.1.179). Catalysed by 3-oxoacyl-[acyl-carrier-protein] synthase II: fabF_1 (NCTC11429_01073), fabF_3 (NCTC11429_04221).
(2) Acetoacetyl-[acp] <=> (3R)-3-Hydroxybutanoyl-[acyl-carrier protein]. (3R)-3-Hydroxybutanoyl-[acyl-carrier protein] + NADP+ <=> Acetoacetyl-[acp] + NADPH + H+ (R04533, EC 1.1.1.100). Catalysed by 3-oxoacyl-[acyl-carrier protein] reductase: fabG_3 (NCTC11429_02548), fabG_7 (NCTC11429_03452), gno (NCTC11429_04296).
(3) (3R)-3-Hydroxybutanoyl-[acyl-carrier protein] <=> But-2-enoyl-[acyl-carrier protein]. (3R)-3-Hydroxybutanoyl-[acyl-carrier protein] <=> But-2-enoyl-[acyl-carrier protein] + H2O (R04428, EC 4.2.1.59). Catalysed by 3-hydroxyacyl-[acyl-carrier-protein] dehydratase: fabZ (NCTC11429_03602); UDP-3-O-[3-hydroxymyristoyl] N-acetylglucosamine deacetylase / 3-hydroxyacyl-[acyl-carrier-protein] dehydratase: lpxC (NCTC11429_01167).
(4) But-2-enoyl-[acyl-carrier protein] <=> Butyryl-[acp]. Butyryl-[acp] + NAD+ <=> But-2-enoyl-[acyl-carrier protein] + NADH + H+ (R04429, EC 1.3.1.9). Catalysed by enoyl-[acyl-carrier protein] reductase / trans-2-enoyl-CoA reductase (NAD+): NCTC11429_04079.
(5) Butyryl-[acp] + Malonyl-[acyl-carrier protein] <=> 3-Oxohexanoyl-[acp]. Butyryl-[acp] + Malonyl-[acyl-carrier protein] <=> 3-Oxohexanoyl-[acp] + CO2 + Acyl-carrier protein (R04952, EC 2.3.1.179). Catalysed by 3-oxoacyl-[acyl-carrier-protein] synthase II: fabF_1, fabF_3.
(6) 3-Oxohexanoyl-[acp] <=> (3R)-3-Hydroxyhexanoyl-[acyl-carrier protein]. (3R)-3-Hydroxyhexanoyl-[acyl-carrier protein] + NADP+ <=> 3-Oxohexanoyl-[acp] + NADPH + H+ (R04953, EC 1.1.1.100). Catalysed by 3-oxoacyl-[acyl-carrier protein] reductase: fabG_3, fabG_7, gno.
(7) (3R)-3-Hydroxyhexanoyl-[acyl-carrier protein] <=> trans-Hex-2-enoyl-[acp]. (3R)-3-Hydroxyhexanoyl-[acyl-carrier protein] <=> trans-Hex-2-enoyl-[acp] + H2O (R04954, EC 4.2.1.59). Catalysed by 3-hydroxyacyl-[acyl-carrier-protein] dehydratase: fabZ; UDP-3-O-[3-hydroxymyristoyl] N-acetylglucosamine deacetylase / 3-hydroxyacyl-[acyl-carrier-protein] dehydratase: lpxC.
(8) trans-Hex-2-enoyl-[acp] <=> Hexanoyl-[acp]. Hexanoyl-[acp] + NAD+ <=> trans-Hex-2-enoyl-[acp] + NADH + H+ (R04955, EC 1.3.1.9). Catalysed by enoyl-[acyl-carrier protein] reductase / trans-2-enoyl-CoA reductase (NAD+): NCTC11429_04079.
(9) Hexanoyl-[acp] + Malonyl-[acyl-carrier protein] <=> 3-Oxooctanoyl-[acp]. Hexanoyl-[acp] + Malonyl-[acyl-carrier protein] <=> 3-Oxooctanoyl-[acp] + CO2 + Acyl-carrier protein (R04957, EC 2.3.1.179). Catalysed by 3-oxoacyl-[acyl-carrier-protein] synthase II: fabF_1, fabF_3.
(10) 3-Oxooctanoyl-[acp] <=> (3R)-3-Hydroxyoctanoyl-[acyl-carrier protein]. (3R)-3-Hydroxyoctanoyl-[acyl-carrier protein] + NADP+ <=> 3-Oxooctanoyl-[acp] + NADPH + H+ (R04536, EC 1.1.1.100). Catalysed by 3-oxoacyl-[acyl-carrier protein] reductase: fabG_3, fabG_7, gno.
(11) (3R)-3-Hydroxyoctanoyl-[acyl-carrier protein] <=> trans-Oct-2-enoyl-[acp]. (3R)-3-Hydroxyoctanoyl-[acyl-carrier protein] <=> trans-Oct-2-enoyl-[acp] + H2O (R04537, EC 4.2.1.59). Catalysed by 3-hydroxyacyl-[acyl-carrier-protein] dehydratase: fabZ; UDP-3-O-[3-hydroxymyristoyl] N-acetylglucosamine deacetylase / 3-hydroxyacyl-[acyl-carrier-protein] dehydratase: lpxC.
(12) trans-Oct-2-enoyl-[acp] <=> Octanoyl-[acp]. Octanoyl-[acp] + NAD+ <=> trans-Oct-2-enoyl-[acp] + NADH + H+ (R04958, EC 1.3.1.9). Catalysed by enoyl-[acyl-carrier protein] reductase / trans-2-enoyl-CoA reductase (NAD+): NCTC11429_04079.
(13) Octanoyl-[acp] + Malonyl-[acyl-carrier protein] <=> 3-Oxodecanoyl-[acp]. Octanoyl-[acp] + Malonyl-[acyl-carrier protein] <=> 3-Oxodecanoyl-[acp] + CO2 + Acyl-carrier protein (R04960, EC 2.3.1.179). Catalysed by 3-oxoacyl-[acyl-carrier-protein] synthase II: fabF_1, fabF_3.
(14) 3-Oxodecanoyl-[acp] <=> (3R)-3-Hydroxydecanoyl-[acyl-carrier protein]. (3R)-3-Hydroxydecanoyl-[acyl-carrier protein] + NADP+ <=> 3-Oxodecanoyl-[acp] + NADPH (R04534, EC 1.1.1.100). Catalysed by 3-oxoacyl-[acyl-carrier protein] reductase: fabG_3, fabG_7, gno.
(15) (3R)-3-Hydroxydecanoyl-[acyl-carrier protein] <=> trans-Dec-2-enoyl-[acp]. (3R)-3-Hydroxydecanoyl-[acyl-carrier protein] <=> trans-Dec-2-enoyl-[acp] + H2O (R04535, EC 4.2.1.59). Catalysed by 3-hydroxyacyl-[acyl-carrier-protein] dehydratase: fabZ; UDP-3-O-[3-hydroxymyristoyl] N-acetylglucosamine deacetylase / 3-hydroxyacyl-[acyl-carrier-protein] dehydratase: lpxC.
(16) trans-Dec-2-enoyl-[acp] <=> Decanoyl-[acp]. Decanoyl-[acp] + NAD+ <=> trans-Dec-2-enoyl-[acp] + NADH + H+ (R04961, EC 1.3.1.9). Catalysed by enoyl-[acyl-carrier protein] reductase / trans-2-enoyl-CoA reductase (NAD+): NCTC11429_04079.
(17) Decanoyl-[acp] + Malonyl-[acyl-carrier protein] <=> 3-Oxododecanoyl-[acp]. Decanoyl-[acp] + Malonyl-[acyl-carrier protein] <=> 3-Oxododecanoyl-[acp] + CO2 + Acyl-carrier protein (R04963, EC 2.3.1.179). Catalysed by 3-oxoacyl-[acyl-carrier-protein] synthase II: fabF_1, fabF_3.
(18) 3-Oxododecanoyl-[acp] <=> (3R)-3-Hydroxydodecanoyl-[acyl-carrier protein]. (3R)-3-Hydroxydodecanoyl-[acyl-carrier protein] + NADP+ <=> 3-Oxododecanoyl-[acp] + NADPH + H+ (R04964, EC 1.1.1.100). Catalysed by 3-oxoacyl-[acyl-carrier protein] reductase: fabG_3, fabG_7, gno.
(19) (3R)-3-Hydroxydodecanoyl-[acyl-carrier protein] <=> trans-Dodec-2-enoyl-[acp]. (3R)-3-Hydroxydodecanoyl-[acyl-carrier protein] <=> trans-Dodec-2-enoyl-[acp] + H2O (R04965, EC 4.2.1.59). Catalysed by 3-hydroxyacyl-[acyl-carrier-protein] dehydratase: fabZ; UDP-3-O-[3-hydroxymyristoyl] N-acetylglucosamine deacetylase / 3-hydroxyacyl-[acyl-carrier-protein] dehydratase: lpxC.
(20) trans-Dodec-2-enoyl-[acp] <=> Dodecanoyl-[acyl-carrier protein]. Dodecanoyl-[acyl-carrier protein] + NAD+ <=> trans-Dodec-2-enoyl-[acp] + NADH + H+ (R04724, EC 1.3.1.9). Catalysed by enoyl-[acyl-carrier protein] reductase / trans-2-enoyl-CoA reductase (NAD+): NCTC11429_04079.
(21) Dodecanoyl-[acyl-carrier protein] + Malonyl-[acyl-carrier protein] <=> 3-Oxotetradecanoyl-[acp]. Dodecanoyl-[acyl-carrier protein] + Malonyl-[acyl-carrier protein] <=> 3-Oxotetradecanoyl-[acp] + CO2 + Acyl-carrier protein (R04726, EC 2.3.1.179). Catalysed by 3-oxoacyl-[acyl-carrier-protein] synthase II: fabF_1, fabF_3.
(22) 3-Oxotetradecanoyl-[acp] <=> (3R)-3-Hydroxytetradecanoyl-[acyl-carrier protein]. (3R)-3-Hydroxytetradecanoyl-[acyl-carrier protein] + NADP+ <=> 3-Oxotetradecanoyl-[acp] + NADPH + H+ (R04566, EC 1.1.1.100). Catalysed by 3-oxoacyl-[acyl-carrier protein] reductase: fabG_3, fabG_7, gno.
(23) (3R)-3-Hydroxytetradecanoyl-[acyl-carrier protein] <=> trans-Tetradec-2-enoyl-[acp]. (3R)-3-Hydroxytetradecanoyl-[acyl-carrier protein] <=> trans-Tetradec-2-enoyl-[acp] + H2O (R04568, EC 4.2.1.59). Catalysed by 3-hydroxyacyl-[acyl-carrier-protein] dehydratase: fabZ; UDP-3-O-[3-hydroxymyristoyl] N-acetylglucosamine deacetylase / 3-hydroxyacyl-[acyl-carrier-protein] dehydratase: lpxC.
(24) trans-Tetradec-2-enoyl-[acp] <=> Tetradecanoyl-[acp]. Tetradecanoyl-[acp] + NAD+ <=> trans-Tetradec-2-enoyl-[acp] + NADH + H+ (R04966, EC 1.3.1.9). Catalysed by enoyl-[acyl-carrier protein] reductase / trans-2-enoyl-CoA reductase (NAD+): NCTC11429_04079.
(25) Tetradecanoyl-[acp] + Malonyl-[acyl-carrier protein] <=> 3-Oxohexadecanoyl-[acp]. Tetradecanoyl-[acp] + Malonyl-[acyl-carrier protein] <=> 3-Oxohexadecanoyl-[acp] + CO2 + Acyl-carrier protein (R04968, EC 2.3.1.179). Catalysed by 3-oxoacyl-[acyl-carrier-protein] synthase II: fabF_1, fabF_3.
(26) 3-Oxohexadecanoyl-[acp] <=> (3R)-3-Hydroxypalmitoyl-[acyl-carrier protein]. (3R)-3-Hydroxypalmitoyl-[acyl-carrier protein] + NADP+ <=> 3-Oxohexadecanoyl-[acp] + NADPH + H+ (R04543, EC 1.1.1.100). Catalysed by 3-oxoacyl-[acyl-carrier protein] reductase: fabG_3, fabG_7, gno.
(27) (3R)-3-Hydroxypalmitoyl-[acyl-carrier protein] <=> trans-Hexadec-2-enoyl-[acp]. (3R)-3-Hydroxypalmitoyl-[acyl-carrier protein] <=> trans-Hexadec-2-enoyl-[acp] + H2O (R04544, EC 4.2.1.59). Catalysed by 3-hydroxyacyl-[acyl-carrier-protein] dehydratase: fabZ; UDP-3-O-[3-hydroxymyristoyl] N-acetylglucosamine deacetylase / 3-hydroxyacyl-[acyl-carrier-protein] dehydratase: lpxC.
(28) trans-Hexadec-2-enoyl-[acp] <=> Hexadecanoyl-[acp]. Hexadecanoyl-[acp] + NAD+ <=> trans-Hexadec-2-enoyl-[acp] + NADH + H+ (R04969, EC 1.3.1.9). Catalysed by enoyl-[acyl-carrier protein] reductase / trans-2-enoyl-CoA reductase (NAD+): NCTC11429_04079.

[Citrate cycle (TCA cycle, Krebs cycle) (module M00009, complete in this genome)]
(1) Acetyl-CoA + Oxaloacetate <=> Citrate. Citrate + CoA <=> Acetyl-CoA + H2O + Oxaloacetate (R00351, EC 2.3.3.1, 2.3.3.5). Catalysed by citrate synthase: gltA2 (NCTC11429_02292); 2-methylcitrate synthase: prpC (NCTC11429_04835).
(2) Citrate <=> Isocitrate. Citrate <=> cis-Aconitate + H2O (R01325, EC 4.2.1.3). Catalysed by aconitate hydratase 2 / 2-methylisocitrate dehydratase: acnB (NCTC11429_04734); aconitate hydratase A / 2-methylisocitrate dehydratase: citB (NCTC11429_04187), acn (NCTC11429_04733). Then: Isocitrate <=> cis-Aconitate + H2O (R01900, EC 4.2.1.3). Catalysed by aconitate hydratase 2 / 2-methylisocitrate dehydratase: acnB; aconitate hydratase A / 2-methylisocitrate dehydratase: citB, acn. Alternatively: Citrate <=> Isocitrate (R01324, EC 4.2.1.3). Catalysed by aconitate hydratase 2 / 2-methylisocitrate dehydratase: acnB; aconitate hydratase A / 2-methylisocitrate dehydratase: citB, acn.
(3) Isocitrate <=> 2-Oxoglutarate. Isocitrate + NADP+ <=> Oxalosuccinate + NADPH + H+ (R01899, EC 1.1.1.42). Catalysed by isocitrate dehydrogenase: icd_1 (NCTC11429_03464), icd_2 (NCTC11429_04612). Then: Oxalosuccinate <=> 2-Oxoglutarate + CO2 (R00268, EC 1.1.1.42). Catalysed by isocitrate dehydrogenase: icd_1, icd_2. Alternatively: Isocitrate + NADP+ <=> 2-Oxoglutarate + CO2 + NADPH + H+ (R00267, EC 1.1.1.42). Catalysed by isocitrate dehydrogenase: icd_1, icd_2.
(4) 2-Oxoglutarate + Enzyme N6-(lipoyl)lysine => [Dihydrolipoyllysine-residue succinyltransferase] S-succinyldihydrolipoyllysine. 2-Oxoglutarate + Thiamin diphosphate <=> 3-Carboxy-1-hydroxypropyl-ThPP + CO2 (R00621, EC 1.2.4.2). Catalysed by 2-oxoglutarate dehydrogenase E1 component: sucA (NCTC11429_02530). Then: 3-Carboxy-1-hydroxypropyl-ThPP + Enzyme N6-(lipoyl)lysine <=> [Dihydrolipoyllysine-residue succinyltransferase] S-succinyldihydrolipoyllysine + Thiamin diphosphate (R03316, EC 1.2.4.2). Catalysed by 2-oxoglutarate dehydrogenase E1 component: sucA. Alternatively: 2-Oxoglutarate + Enzyme N6-(lipoyl)lysine <=> [Dihydrolipoyllysine-residue succinyltransferase] S-succinyldihydrolipoyllysine + CO2 (R01700, EC 1.2.4.2). Catalysed by 2-oxoglutarate dehydrogenase E1 component: sucA.
(5) [Dihydrolipoyllysine-residue succinyltransferase] S-succinyldihydrolipoyllysine => Succinyl-CoA + Enzyme N6-(dihydrolipoyl)lysine. Succinyl-CoA + Enzyme N6-(dihydrolipoyl)lysine <=> CoA + [Dihydrolipoyllysine-residue succinyltransferase] S-succinyldihydrolipoyllysine (R02570, EC 2.3.1.61). Catalysed by 2-oxoglutarate dehydrogenase E2 component (dihydrolipoamide succinyltransferase): sucB (NCTC11429_02529), pdhC_2 (NCTC11429_02652).
(6) Enzyme N6-(dihydrolipoyl)lysine <=> Enzyme N6-(lipoyl)lysine. Enzyme N6-(dihydrolipoyl)lysine + NAD+ <=> Enzyme N6-(lipoyl)lysine + NADH + H+ (R07618, EC 1.8.1.4). Catalysed by dihydrolipoyl dehydrogenase: lpdG (NCTC11429_00774), lpd (NCTC11429_00777).
(7) Succinyl-CoA <=> Succinate. ATP + Succinate + CoA <=> ADP + Orthophosphate + Succinyl-CoA (R00405, EC 6.2.1.5). Catalysed by succinyl-CoA synthetase alpha subunit: sucD (NCTC11429_00649); succinyl-CoA synthetase beta subunit: sucC (NCTC11429_00782). Alternatively: Succinyl-CoA + Acetate <=> Acetyl-CoA + Succinate (R10343, EC 2.8.3.18). Catalysed by succinyl-CoA:acetate CoA-transferase: scpC (NCTC11429_00644).
(8) Succinate <=> Fumarate. Quinone + Succinate <=> Hydroquinone + Fumarate (R02164, EC 1.3.5.1). Catalysed by succinate dehydrogenase flavoprotein subunit: frdA (NCTC11429_00991); succinate dehydrogenase iron-sulfur subunit: frdB (NCTC11429_00992); succinate dehydrogenase cytochrome b subunit: NCTC11429_00125, NCTC11429_00990.
(9) Fumarate <=> (S)-Malate. (S)-Malate <=> Fumarate + H2O (R01082, EC 4.2.1.2). Catalysed by fumarate hydratase, class II: fumC (NCTC11429_02020).
(10) (S)-Malate <=> Oxaloacetate. (S)-Malate + NAD+ <=> Oxaloacetate + NADH + H+ (R00342, EC 1.1.1.37). Catalysed by malate dehydrogenase: mdh (NCTC11429_02519). Alternatively: (S)-Malate + Quinone <=> Oxaloacetate + Hydroquinone (R00361, EC 1.1.5.4). Catalysed by malate dehydrogenase (quinone): mqo (NCTC11429_03453).

[Tetrahydrofolate biosynthesis, GTP => THF (module M00126, complete in this genome)]
(1) GTP <=> Formamidopyrimidine nucleoside triphosphate. GTP + H2O <=> Formamidopyrimidine nucleoside triphosphate (R00428, EC 3.5.4.16). Catalysed by GTP cyclohydrolase IA: folE (NCTC11429_01603).
(2) Formamidopyrimidine nucleoside triphosphate <=> 2,5-Diaminopyrimidine nucleoside triphosphate. Formamidopyrimidine nucleoside triphosphate + H2O <=> 2,5-Diaminopyrimidine nucleoside triphosphate + Formate (R05046, EC 3.5.4.16). Catalysed by GTP cyclohydrolase IA: folE.
(3) 2,5-Diaminopyrimidine nucleoside triphosphate <=> 2,5-Diamino-6-(5'-triphosphoryl-3',4'-trihydroxy-2'-oxopentyl)-amino-4-oxopyrimidine (R05048, EC 3.5.4.16). Catalysed by GTP cyclohydrolase IA: folE.
(4) 2,5-Diamino-6-(5'-triphosphoryl-3',4'-trihydroxy-2'-oxopentyl)-amino-4-oxopyrimidine <=> 7,8-Dihydroneopterin 3'-triphosphate. 7,8-Dihydroneopterin 3'-triphosphate + H2O <=> 2,5-Diamino-6-(5'-triphosphoryl-3',4'-trihydroxy-2'-oxopentyl)-amino-4-oxopyrimidine (R04639, EC 3.5.4.16). Catalysed by GTP cyclohydrolase IA: folE.
(5) 7,8-Dihydroneopterin 3'-triphosphate <=> Dihydroneopterin phosphate. Reaction R04638. No gene is listed for this step.
(6) Dihydroneopterin phosphate <=> 7,8-Dihydroneopterin. Reaction R04621. No gene is listed for this step.
  Alternative to steps 5-6: 7,8-Dihydroneopterin 3'-triphosphate <=> 7,8-Dihydroneopterin. 7,8-Dihydroneopterin 3'-triphosphate + 3 H2O <=> 7,8-Dihydroneopterin + 3 Orthophosphate (R04620, EC 3.1.3.1). Catalysed by alkaline phosphatase: phoA_1 (NCTC11429_00871), phoA_2 (NCTC11429_04112).
(7) 7,8-Dihydroneopterin <=> 6-(Hydroxymethyl)-7,8-dihydropterin. 7,8-Dihydroneopterin <=> Glycolaldehyde + 6-(Hydroxymethyl)-7,8-dihydropterin (R03504, EC 4.1.2.25). Catalysed by 7,8-dihydroneopterin aldolase/epimerase/oxygenase: folB (NCTC11429_02541).
(8) 6-(Hydroxymethyl)-7,8-dihydropterin <=> 6-Hydroxymethyl-7,8-dihydropterin diphosphate. ATP + 6-(Hydroxymethyl)-7,8-dihydropterin <=> AMP + 6-Hydroxymethyl-7,8-dihydropterin diphosphate (R03503, EC 2.7.6.3). Catalysed by 2-amino-4-hydroxy-6-hydroxymethyldihydropteridine diphosphokinase: sulD (NCTC11429_03155).
(9) From the product of step 7: 6-(Hydroxymethyl)-7,8-dihydropterin <=> Dihydropteroate. 6-(Hydroxymethyl)-7,8-dihydropterin + 4-Aminobenzoate <=> Dihydropteroate + H2O (R03066, EC 2.5.1.15). Catalysed by dihydropteroate synthase: folP (NCTC11429_01185).
(10) From the product of step 8: 6-Hydroxymethyl-7,8-dihydropterin diphosphate <=> Dihydropteroate. 6-Hydroxymethyl-7,8-dihydropterin diphosphate + 4-Aminobenzoate <=> Diphosphate + Dihydropteroate (R03067, EC 2.5.1.15). Catalysed by dihydropteroate synthase: folP.
(11) Dihydropteroate <=> Dihydrofolate. ATP + Dihydropteroate + L-Glutamate <=> ADP + Orthophosphate + Dihydrofolate (R02237, EC 6.3.2.12, 6.3.2.17). Catalysed by dihydrofolate synthase / folylpolyglutamate synthase: fgs (NCTC11429_02313).
(12) Dihydrofolate <=> Tetrahydrofolate. Tetrahydrofolate + NAD+ <=> Dihydrofolate + NADH + H+ (R00936, EC 1.5.1.3). Catalysed by dihydrofolate reductase: dfrA (NCTC11429_02703). Alternatively: Tetrahydrofolate + NADP+ <=> Dihydrofolate + NADPH + H+ (R00939, EC 1.5.1.3). Catalysed by dihydrofolate reductase: dfrA.

[Valine/isoleucine biosynthesis, pyruvate => valine / 2-oxobutanoate => isoleucine (module M00019, complete in this genome)]
(1) Pyruvate <=> (S)-2-Acetolactate. (S)-2-Acetolactate + CO2 <=> 2 Pyruvate (R00226, EC 2.2.1.6). Catalysed by acetolactate synthase I/II/III large subunit: ilvB (NCTC11429_02069); acetolactate synthase I/III small subunit: ilvH (NCTC11429_02068).
(2) (S)-2-Acetolactate <=> 3-Hydroxy-3-methyl-2-oxobutanoic acid (R05071, EC 1.1.1.86). Catalysed by ketol-acid reductoisomerase: ilvC (NCTC11429_02066).
(3) 3-Hydroxy-3-methyl-2-oxobutanoic acid => (R)-2,3-Dihydroxy-3-methylbutanoate. (R)-2,3-Dihydroxy-3-methylbutanoate + NADP+ <=> 3-Hydroxy-3-methyl-2-oxobutanoic acid + NADPH + H+ (R04440, EC 1.1.1.86). Catalysed by ketol-acid reductoisomerase: ilvC.
  Alternative to steps 2-3: (S)-2-Acetolactate => (R)-2,3-Dihydroxy-3-methylbutanoate. (R)-2,3-Dihydroxy-3-methylbutanoate + NADP+ <=> (S)-2-Acetolactate + NADPH + H+ (R04439, EC 1.1.1.86). Catalysed by ketol-acid reductoisomerase: ilvC.
(4) (R)-2,3-Dihydroxy-3-methylbutanoate <=> 3-Methyl-2-oxobutanoic acid. (R)-2,3-Dihydroxy-3-methylbutanoate <=> 3-Methyl-2-oxobutanoic acid + H2O (R04441, EC 4.2.1.9). Catalysed by dihydroxy-acid dehydratase: ilvD_1 (NCTC11429_00207), ilvD_2 (NCTC11429_02070).
(5) 3-Methyl-2-oxobutanoic acid <=> L-Valine. L-Valine + 2-Oxoglutarate <=> 3-Methyl-2-oxobutanoic acid + L-Glutamate (R01214, EC 2.6.1.42). Catalysed by branched-chain amino acid aminotransferase: ilvE_1 (NCTC11429_02071), ilvE_2 (NCTC11429_02237), pabC (NCTC11429_03445).
(6) New starting compound: 2-Oxobutanoate <=> (S)-2-Aceto-2-hydroxybutanoate. Pyruvate + 2-Oxobutanoate <=> (S)-2-Aceto-2-hydroxybutanoate + CO2 (R08648, EC 2.2.1.6). Catalysed by acetolactate synthase I/II/III large subunit: ilvB; acetolactate synthase I/III small subunit: ilvH.
(7) (S)-2-Aceto-2-hydroxybutanoate <=> (R)-3-Hydroxy-3-methyl-2-oxopentanoate (R05069, EC 1.1.1.86). Catalysed by ketol-acid reductoisomerase: ilvC.
(8) (R)-3-Hydroxy-3-methyl-2-oxopentanoate => (R)-2,3-Dihydroxy-3-methylpentanoate. (R)-2,3-Dihydroxy-3-methylpentanoate + NADP+ <=> (R)-3-Hydroxy-3-methyl-2-oxopentanoate + NADPH + H+ (R05068, EC 1.1.1.86). Catalysed by ketol-acid reductoisomerase: ilvC.
(9) (R)-2,3-Dihydroxy-3-methylpentanoate <=> (S)-3-Methyl-2-oxopentanoic acid. (R)-2,3-Dihydroxy-3-methylpentanoate <=> (S)-3-Methyl-2-oxopentanoic acid + H2O (R05070, EC 4.2.1.9). Catalysed by dihydroxy-acid dehydratase: ilvD_1, ilvD_2.
(10) (S)-3-Methyl-2-oxopentanoic acid <=> L-Isoleucine. L-Isoleucine + 2-Oxoglutarate <=> (S)-3-Methyl-2-oxopentanoic acid + L-Glutamate (R02199, EC 2.6.1.42). Catalysed by branched-chain amino acid aminotransferase: ilvE_1, ilvE_2, pabC.

[De novo purine biosynthesis, PRPP + glutamine => IMP (module M00048, complete in this genome)]
(1) 5-Phospho-alpha-D-ribose 1-diphosphate + L-Glutamine <=> 5-Phosphoribosylamine. 5-Phosphoribosylamine + Diphosphate + L-Glutamate <=> L-Glutamine + 5-Phospho-alpha-D-ribose 1-diphosphate + H2O (R01072, EC 2.4.2.14). Catalysed by amidophosphoribosyltransferase: purF (NCTC11429_00350).
(2) 5-Phosphoribosylamine <=> 5'-Phosphoribosylglycinamide. ATP + 5-Phosphoribosylamine + Glycine <=> ADP + Orthophosphate + 5'-Phosphoribosylglycinamide (R04144, EC 6.3.4.13). Catalysed by phosphoribosylamine---glycine ligase: purD (NCTC11429_01516).
(3) 5'-Phosphoribosylglycinamide <=> 5'-Phosphoribosyl-N-formylglycinamide. 10-Formyltetrahydrofolate + 5'-Phosphoribosylglycinamide <=> Tetrahydrofolate + 5'-Phosphoribosyl-N-formylglycinamide (R04325, EC 2.1.2.2). Catalysed by phosphoribosylglycinamide formyltransferase 1: purN (NCTC11429_04107).
(4) 5'-Phosphoribosyl-N-formylglycinamide <=> 2-(Formamido)-N1-(5'-phosphoribosyl)acetamidine. ATP + 5'-Phosphoribosyl-N-formylglycinamide + L-Glutamine + H2O <=> ADP + Orthophosphate + 2-(Formamido)-N1-(5'-phosphoribosyl)acetamidine + L-Glutamate (R04463, EC 6.3.5.3). Catalysed by phosphoribosylformylglycinamidine synthase: purL (NCTC11429_03477).
(5) 2-(Formamido)-N1-(5'-phosphoribosyl)acetamidine <=> Aminoimidazole ribotide. ATP + 2-(Formamido)-N1-(5'-phosphoribosyl)acetamidine <=> ADP + Orthophosphate + Aminoimidazole ribotide (R04208, EC 6.3.3.1). Catalysed by phosphoribosylformylglycinamidine cyclo-ligase: purM (NCTC11429_05004).
(6) Aminoimidazole ribotide <=> 5-Carboxyamino-1-(5-phospho-D-ribosyl)imidazole. ATP + Aminoimidazole ribotide + HCO3- <=> ADP + Orthophosphate + 5-Carboxyamino-1-(5-phospho-D-ribosyl)imidazole (R07404, EC 6.3.4.18). Catalysed by 5-(carboxyamino)imidazole ribonucleotide synthase: purK (NCTC11429_00720).
(7) 5-Carboxyamino-1-(5-phospho-D-ribosyl)imidazole <=> 1-(5-Phospho-D-ribosyl)-5-amino-4-imidazolecarboxylate (R07405, EC 5.4.99.18). Catalysed by 5-(carboxyamino)imidazole ribonucleotide mutase: purE (NCTC11429_00719).
(8) 1-(5-Phospho-D-ribosyl)-5-amino-4-imidazolecarboxylate <=> 1-(5'-Phosphoribosyl)-5-amino-4-(N-succinocarboxamide)-imidazole. ATP + 1-(5-Phospho-D-ribosyl)-5-amino-4-imidazolecarboxylate + L-Aspartate <=> ADP + Orthophosphate + 1-(5'-Phosphoribosyl)-5-amino-4-(N-succinocarboxamide)-imidazole (R04591, EC 6.3.2.6). Catalysed by phosphoribosylaminoimidazole-succinocarboxamide synthase: purC (NCTC11429_00890).
(9) 1-(5'-Phosphoribosyl)-5-amino-4-(N-succinocarboxamide)-imidazole <=> 1-(5'-Phosphoribosyl)-5-amino-4-imidazolecarboxamide. 1-(5'-Phosphoribosyl)-5-amino-4-(N-succinocarboxamide)-imidazole <=> Fumarate + 1-(5'-Phosphoribosyl)-5-amino-4-imidazolecarboxamide (R04559, EC 4.3.2.2). Catalysed by adenylosuccinate lyase: purB (NCTC11429_02431).
(10) 1-(5'-Phosphoribosyl)-5-amino-4-imidazolecarboxamide <=> 1-(5'-Phosphoribosyl)-5-formamido-4-imidazolecarboxamide. 10-Formyltetrahydrofolate + 1-(5'-Phosphoribosyl)-5-amino-4-imidazolecarboxamide <=> Tetrahydrofolate + 1-(5'-Phosphoribosyl)-5-formamido-4-imidazolecarboxamide (R04560, EC 2.1.2.3). Catalysed by phosphoribosylaminoimidazolecarboxamide formyltransferase / IMP cyclohydrolase: purH (NCTC11429_05075).
(11) 1-(5'-Phosphoribosyl)-5-formamido-4-imidazolecarboxamide <=> IMP. IMP + H2O <=> 1-(5'-Phosphoribosyl)-5-formamido-4-imidazolecarboxamide (R01127, EC 3.5.4.10). Catalysed by phosphoribosylaminoimidazolecarboxamide formyltransferase / IMP cyclohydrolase: purH.

[Heme biosynthesis, plants and bacteria, glutamate => heme (module M00121, complete in this genome)]
(1) L-Glutamate <=> L-Glutamyl-tRNA(Glu). tRNA(Glu) + L-Glutamate + ATP <=> L-Glutamyl-tRNA(Glu) + Diphosphate + AMP (R05578, EC 6.1.1.17). Catalysed by glutamyl-tRNA synthetase: gltX (NCTC11429_01939).
(2) L-Glutamyl-tRNA(Glu) <=> (S)-4-Amino-5-oxopentanoate. L-Glutamyl-tRNA(Glu) + NADPH + H+ <=> (S)-4-Amino-5-oxopentanoate + tRNA(Glu) + NADP+ (R04109, EC 1.2.1.70). Catalysed by glutamyl-tRNA reductase: hemA (NCTC11429_00962).
(3) (S)-4-Amino-5-oxopentanoate <=> 5-Aminolevulinate. 5-Aminolevulinate <=> (S)-4-Amino-5-oxopentanoate (R02272, EC 5.4.3.8). Catalysed by glutamate-1-semialdehyde 2,1-aminomutase: hemL_1 (NCTC11429_00965), hemL_2 (NCTC11429_03413).
(4) 5-Aminolevulinate <=> Porphobilinogen. 2 5-Aminolevulinate <=> Porphobilinogen + 2 H2O (R00036, EC 4.2.1.24). Catalysed by porphobilinogen synthase: hemB (NCTC11429_00964).
(5) Porphobilinogen <=> Hydroxymethylbilane. 4 Porphobilinogen + H2O <=> Hydroxymethylbilane + 4 Ammonia (R00084, EC 2.5.1.61). Catalysed by hydroxymethylbilane synthase: hemC (NCTC11429_00963).
(6) Hydroxymethylbilane <=> Uroporphyrinogen III. Hydroxymethylbilane <=> Uroporphyrinogen III + H2O (R03165, EC 4.2.1.75). Catalysed by uroporphyrinogen-III synthase: NCTC11429_01955.
(7) Uroporphyrinogen III <=> Coproporphyrinogen III. Uroporphyrinogen III <=> Coproporphyrinogen III + 4 CO2 (R03197, EC 4.1.1.37). Catalysed by uroporphyrinogen decarboxylase: hemE (NCTC11429_02386).
(8) Coproporphyrinogen III <=> Protoporphyrinogen IX. Coproporphyrinogen III + Oxygen <=> Protoporphyrinogen IX + 2 CO2 + 2 H2O (R03220, EC 1.3.3.3). Catalysed by coproporphyrinogen III oxidase: hemF (NCTC11429_04594). Alternatively: Coproporphyrinogen III + 2 S-Adenosyl-L-methionine <=> Protoporphyrinogen IX + 2 CO2 + 2 L-Methionine + 2 5'-Deoxyadenosine (R06895, EC 1.3.98.3). Catalysed by oxygen-independent coproporphyrinogen III oxidase: hemN_2 (NCTC11429_03125).
(9) Protoporphyrinogen IX <=> Protoporphyrin. Protoporphyrinogen IX + 3 Acceptor <=> Protoporphyrin + 3 Reduced acceptor (R12605, EC 1.3.99.-). Catalysed by protoporphyrinogen IX oxidase: NCTC11429_02387.
(10) Protoporphyrin <=> Heme. Protoporphyrin + Fe2+ <=> Heme + 2 H+ (R00310, EC 4.98.1.1). Catalysed by protoporphyrin/coproporphyrin ferrochelatase: hemH (NCTC11429_01837).

[Histidine biosynthesis, PRPP => histidine (module M00026, complete in this genome)]
(1) 5-Phospho-alpha-D-ribose 1-diphosphate <=> 1-(5-Phospho-D-ribosyl)-ATP. 1-(5-Phospho-D-ribosyl)-ATP + Diphosphate <=> ATP + 5-Phospho-alpha-D-ribose 1-diphosphate (R01071, EC 2.4.2.17). Catalysed by ATP phosphoribosyltransferase: hisG (NCTC11429_05017).
(2) 1-(5-Phospho-D-ribosyl)-ATP <=> Phosphoribosyl-AMP. 1-(5-Phospho-D-ribosyl)-ATP + H2O <=> Phosphoribosyl-AMP + Diphosphate (R04035, EC 3.6.1.31). Catalysed by phosphoribosyl-AMP cyclohydrolase / phosphoribosyl-ATP pyrophosphohydrolase: hisE (NCTC11429_00882).
(3) Phosphoribosyl-AMP <=> 5-(5-Phospho-D-ribosylaminoformimino)-1-(5-phosphoribosyl)-imidazole-4-carboxamide. Phosphoribosyl-AMP + H2O <=> 5-(5-Phospho-D-ribosylaminoformimino)-1-(5-phosphoribosyl)-imidazole-4-carboxamide (R04037, EC 3.5.4.19). Catalysed by phosphoribosyl-AMP cyclohydrolase / phosphoribosyl-ATP pyrophosphohydrolase: hisE.
(4) 5-(5-Phospho-D-ribosylaminoformimino)-1-(5-phosphoribosyl)-imidazole-4-carboxamide <=> N-(5'-Phospho-D-1'-ribulosylformimino)-5-amino-1-(5''-phospho-D-ribosyl)-4-imidazolecarboxamide (R04640, EC 5.3.1.16). Catalysed by phosphoribosylformimino-5-aminoimidazole carboxamide ribotide isomerase: hisA (NCTC11429_00884).
(5) N-(5'-Phospho-D-1'-ribulosylformimino)-5-amino-1-(5''-phospho-D-ribosyl)-4-imidazolecarboxamide <=> D-erythro-1-(Imidazol-4-yl)glycerol 3-phosphate. N-(5'-Phospho-D-1'-ribulosylformimino)-5-amino-1-(5''-phospho-D-ribosyl)-4-imidazolecarboxamide + L-Glutamine <=> D-erythro-1-(Imidazol-4-yl)glycerol 3-phosphate + 1-(5'-Phosphoribosyl)-5-amino-4-imidazolecarboxamide + L-Glutamate (R04558, EC 4.3.2.10). Catalysed by imidazole glycerol-phosphate synthase subunit HisF: hisF (NCTC11429_00883); imidazole glycerol-phosphate synthase subunit HisH: hisH (NCTC11429_00885).
(6) D-erythro-1-(Imidazol-4-yl)glycerol 3-phosphate <=> 3-(Imidazol-4-yl)-2-oxopropyl phosphate. D-erythro-1-(Imidazol-4-yl)glycerol 3-phosphate <=> 3-(Imidazol-4-yl)-2-oxopropyl phosphate + H2O (R03457, EC 4.2.1.19). Catalysed by imidazoleglycerol-phosphate dehydratase / histidinol-phosphatase: hisB (NCTC11429_00886).
(7) 3-(Imidazol-4-yl)-2-oxopropyl phosphate <=> L-Histidinol phosphate. L-Histidinol phosphate + 2-Oxoglutarate <=> 3-(Imidazol-4-yl)-2-oxopropyl phosphate + L-Glutamate (R03243, EC 2.6.1.9). Catalysed by histidinol-phosphate aminotransferase: hisC (NCTC11429_00887).
(8) L-Histidinol phosphate <=> L-Histidinol. L-Histidinol phosphate + H2O <=> L-Histidinol + Orthophosphate (R03013, EC 3.1.3.15). Catalysed by imidazoleglycerol-phosphate dehydratase / histidinol-phosphatase: hisB.
(9) L-Histidinol <=> L-Histidinal. L-Histidinol + NAD+ <=> L-Histidinal + NADH + H+ (R03012, EC 1.1.1.23). Catalysed by histidinol dehydrogenase: hisD (NCTC11429_05018).
(10) L-Histidinal <=> L-Histidine. L-Histidinal + H2O + NAD+ <=> L-Histidine + NADH + H+ (R01163, EC 1.1.1.23). Catalysed by histidinol dehydrogenase: hisD.

[Glycolysis (Embden-Meyerhof pathway), glucose => pyruvate (module M00001, complete in this genome)]
(1) alpha-D-Glucose <=> alpha-D-Glucose 6-phosphate. ATP + alpha-D-Glucose <=> ADP + alpha-D-Glucose 6-phosphate (R01786, EC 2.7.1.2). Catalysed by glucokinase: glcK (NCTC11429_00266).
(2) alpha-D-Glucose 6-phosphate <=> D-Fructose 6-phosphate (R13199, EC 5.3.1.9). Catalysed by glucose-6-phosphate isomerase: pgi (NCTC11429_01467).
(3) D-Fructose 6-phosphate <=> D-Fructose 1,6-bisphosphate. ATP + D-Fructose 6-phosphate <=> ADP + D-Fructose 1,6-bisphosphate (R00756, EC 2.7.1.11). Catalysed by 6-phosphofructokinase 1: pfkA_1 (NCTC11429_01789), pfkA_2 (NCTC11429_04797).
(4) D-Fructose 1,6-bisphosphate <=> Glycerone phosphate + D-Glyceraldehyde 3-phosphate (R01068, EC 4.1.2.13). Catalysed by fructose-bisphosphate aldolase, class II: fbaA (NCTC11429_02601); fructose-bisphosphate aldolase, class I: fbaB (NCTC11429_02721).
(5) Glycerone phosphate <=> D-Glyceraldehyde 3-phosphate. D-Glyceraldehyde 3-phosphate <=> Glycerone phosphate (R01015, EC 5.3.1.1). Catalysed by triosephosphate isomerase (TIM): pgk_tpi (NCTC11429_00611).
(6) D-Glyceraldehyde 3-phosphate <=> 3-Phospho-D-glyceroyl phosphate. D-Glyceraldehyde 3-phosphate + Orthophosphate + NAD+ <=> 3-Phospho-D-glyceroyl phosphate + NADH + H+ (R01061, EC 1.2.1.12). Catalysed by glyceraldehyde 3-phosphate dehydrogenase (phosphorylating): gap_1 (NCTC11429_01158), gap_2 (NCTC11429_03706), gap_3 (NCTC11429_04060), gapA (NCTC11429_04799).
(7) 3-Phospho-D-glyceroyl phosphate <=> 3-Phospho-D-glycerate. ATP + 3-Phospho-D-glycerate <=> ADP + 3-Phospho-D-glyceroyl phosphate (R01512, EC 2.7.2.3). Catalysed by phosphoglycerate kinase: pgk (NCTC11429_03157).
(8) 3-Phospho-D-glycerate <=> 2-Phospho-D-glycerate. 2-Phospho-D-glycerate <=> 3-Phospho-D-glycerate (R01518, EC 5.4.2.12). Catalysed by 2,3-bisphosphoglycerate-independent phosphoglycerate mutase: gpmI (NCTC11429_00341).
(9) 2-Phospho-D-glycerate <=> Phosphoenolpyruvate. 2-Phospho-D-glycerate <=> Phosphoenolpyruvate + H2O (R00658, EC 4.2.1.11). Catalysed by enolase 1/2/3: eno (NCTC11429_05087).
(10) Phosphoenolpyruvate <=> Pyruvate. ATP + Pyruvate <=> ADP + Phosphoenolpyruvate (R00200, EC 2.7.1.40). Catalysed by pyruvate kinase: pyk (NCTC11429_01076).

[Riboflavin biosynthesis, plants and bacteria, GTP => riboflavin/FMN/FAD (module M00125, complete in this genome)]
(1) GTP <=> 2,5-Diamino-6-(5-phospho-D-ribosylamino)pyrimidin-4(3H)-one. GTP + 4 H2O <=> Formate + 2,5-Diamino-6-(5-phospho-D-ribosylamino)pyrimidin-4(3H)-one + 2 Orthophosphate (R00425, EC 3.5.4.25). Catalysed by 3,4-dihydroxy 2-butanone 4-phosphate synthase / GTP cyclohydrolase II: ribBA (NCTC11429_02392).
